(S)-lactate fermentation to propanoate, acetate and hydrogen in an organism or community that the file does not name
Subsystem of GCA_000018045.1 (dienerlab/2026_strain_course), a genome-scale metabolic model of an organism or community that the file does not name. It holds 19 reactions and 39 genes.

reaction | equation | compartment | EC | gene rule | PMID
rxn00225_c0: ATP:acetate phosphotransferase | ATP + Acetate ⇌ ADP + Acetylphosphate | cytosol | 2.7.2.15, 2.7.2.1 | CP000822_1_276 or CP000822_1_277 or CP000822_1_3754 or CP000822_1_413 or CP000822_1_649 or CP000822_1_937 | -
rxn00173_c0: acetyl-CoA:phosphate acetyltransferase | Phosphate + Acetyl-CoA ⇌ CoA + Acetylphosphate | cytosol | 2.3.1.8 | CP000822_1_279 or CP000822_1_412 or CP000822_1_659 | -
rxn00248_c0: (S)-malate:NAD+ oxidoreductase | NAD + L-Malate ⇌ H+ + NADH + Oxaloacetate | cytosol | 1.1.1.37 | CP000822_1_3853 | -
rxn00499_c0: (S)-Lactate:NAD+ oxidoreductase | NAD + L-Lactate ⇌ H+ + Pyruvate + NADH | cytosol | 1.1.1.27 | CP000822_1_1291 or CP000822_1_1723 or CP000822_1_3205 or CP000822_1_3526 or CP000822_1_3527 | -
rxn00157_c0: Acetyl-CoA:formate C-acetyltransferase | Pyruvate + CoA → Acetyl-CoA + Formate | cytosol | 2.3.1.54 | CP000822_1_1794 or CP000822_1_1891 or CP000822_1_2529 or CP000822_1_3753 | -
rxn08518_c0: Formate-hydrogen lyase | H+ + Formate → CO2 + H2 | cytosol | - | CP000822_1_3394 and CP000822_1_3396 and CP000822_1_3397 and CP000822_1_3398 and CP000822_1_3399 | -
rxn00799_c0: (S)-malate hydro-lyase (fumarate-forming) | L-Malate ⇌ H2O + Fumarate | cytosol | 4.2.1.2 | CP000822_1_1350 or CP000822_1_1351 or CP000822_1_2003 or CP000822_1_3078 or CP000822_1_3122 or CP000822_1_3574 | -
rxn08527_c0: fumarate reductase | Fumarate + Menaquinol 8 → Succinate + Menaquinone 8 | cytosol | 1.3.5.1 | (CP000822_1_172 or CP000822_1_2011 or CP000822_1_3061 or CP000822_1_3062) and CP000822_1_3063 and CP000822_1_3064 | -
rxn09272_c0: fumarate reductase complex (i.e. FRD, involved in anaerobic respiration, repressed in aerobic respiration) | Succinate + Ubiquinone-8 → Fumarate + Ubiquinol-8 | cytosol | 1.3.5.1 | (CP000822_1_172 or CP000822_1_2011 or CP000822_1_3061 or CP000822_1_3062) and CP000822_1_3063 and CP000822_1_3064 | -
rxn08528_c0: fumarate reductase | Fumarate + 2-Demethylmenaquinol 8 → Succinate + 2-Demethylmenaquinone 8 | cytosol | 1.3.5.1 | (CP000822_1_172 or CP000822_1_2011 or CP000822_1_3061 or CP000822_1_3062) and CP000822_1_3063 and CP000822_1_3064 | -
rxn09417_c0: Succinic dehydrogenase | Succinate + Ubiquinone-6 → Fumarate + Ubiquinol-6 | cytosol | 1.3.5.1 | (CP000822_1_172 or CP000822_1_2011 or CP000822_1_3061 or CP000822_1_3062) and CP000822_1_3063 and CP000822_1_3064 | -
rxn10619_c0: fumarate reductase | Fumarate + Menaquinol6 → Succinate + Menaquinone6 | cytosol | 1.3.5.1 | (CP000822_1_172 or CP000822_1_2011 or CP000822_1_3061 or CP000822_1_3062) and CP000822_1_3063 and CP000822_1_3064 | -
rxn13706_c0: succinate dehydrogenase (menaquinol 7:0 proton) | Fumarate [cytosol] + mql7 [extracellular space] ⇌ Succinate [cytosol] + Menaquinone 7 [extracellular space] | several | 1.3.5.1 | (CP000822_1_172 or CP000822_1_2011 or CP000822_1_3061 or CP000822_1_3062) and CP000822_1_3063 and CP000822_1_3064 | -
rxn13707_c0: succinate dehydrogenase (methylmenaquinol 7: 0proton) | Fumarate [cytosol] + methymenaquinol 7 [extracellular space] → Succinate [cytosol] + methylmenaquinone 7 [extracellular space] | several | 1.3.5.1 | (CP000822_1_172 or CP000822_1_2011 or CP000822_1_3061 or CP000822_1_3062) and CP000822_1_3063 and CP000822_1_3064 | -
rxn00985_c0: ATP:propanoate phosphotransferase | ATP + Propionate ⇌ ADP + Propionyl phosphate | cytosol | 2.7.2.15, 2.7.2.1 | CP000822_1_276 or CP000822_1_277 or CP000822_1_3754 or CP000822_1_413 or CP000822_1_649 or CP000822_1_937 | -
rxn02228_c0: 3-Mercaptolactate:NAD+ oxidoreductase | NAD + 3-Mercaptolactate ⇌ H+ + NADH + Mercaptopyruvate | cytosol | 1.1.1.27 | CP000822_1_1291 or CP000822_1_1723 or CP000822_1_3205 or CP000822_1_3526 or CP000822_1_3527 | -
rxn02459_c0: 3-(3,5-Diiodo-4-hydroxyphenyl)lactate:NAD+ oxidoreductase | NAD + 3-(3,5-Diiodo-4-hydroxyphenyl)lactate ⇌ H+ + NADH + 3,5-Diiodo-4-hydroxyphenylpyruvate | cytosol | 1.1.1.37 | CP000822_1_3853 | -
rxn04794_c0: propanoyl-CoA:formate C-propanoyltransferase | CoA + 2-Oxobutyrate → Formate + Propionyl-CoA | cytosol | 2.3.1.-, 2.3.1.54 | CP000822_1_1794 or CP000822_1_3753 | -
rxn15539_c0: methylmalonyl-CoA carboxy-lyase | H+ + L-methylmalonyl-CoA → CO2 + Propionyl-CoA | cytosol | 4.1.1.9 | CP000822_1_1628 or CP000822_1_3961 or CP000822_1_983 | -